AGORA2 Staphylococcus epidermidis NIH04003: Transport, extracellular (part 2 of 2)
Organism: Staphylococcus epidermidis NIH04003
169 reactions and 144 genes.

84. Glycyl-L-methionine transport via ABC system
   ATP [cytosol] + Glycyl-L-methionine [extracellular space] + Water [cytosol] => ADP [cytosol] + Glycyl-L-methionine [cytosol] + proton [cytosol] + hydrogenphosphate [cytosol]
   Genes: HMPREF1387_RS09615 or HMPREF1387_RS09625 or HMPREF1387_RS09620 or HMPREF1387_RS02785 or HMPREF1387_RS09610
   MetaNetX MNXR66730

85. Glycyl-L-phenylalanine transport via ABC system
   ATP [cytosol] + Glycylphenylalanine [extracellular space] + Water [cytosol] => ADP [cytosol] + Glycylphenylalanine [cytosol] + proton [cytosol] + hydrogenphosphate [cytosol]
   Genes: HMPREF1387_RS09615 or HMPREF1387_RS09625 or HMPREF1387_RS09620 or HMPREF1387_RS02785 or HMPREF1387_RS09610
   MetaNetX MNXR29610

86. Glycyl-L-proline transport via ABC system
   ATP [cytosol] + Glycylproline [extracellular space] + Water [cytosol] => ADP [cytosol] + Glycylproline [cytosol] + proton [cytosol] + hydrogenphosphate [cytosol]
   Genes: HMPREF1387_RS09615 or HMPREF1387_RS09625 or HMPREF1387_RS09620 or HMPREF1387_RS02785 or HMPREF1387_RS09610
   MetaNetX MNXR27780

87. Glycyl-L-tyrosine transport via ABC system
   ATP [cytosol] + Glycyl-L-tyrosine [extracellular space] + Water [cytosol] => ADP [cytosol] + Glycyl-L-tyrosine [cytosol] + proton [cytosol] + hydrogenphosphate [cytosol]
   Genes: HMPREF1387_RS09615 or HMPREF1387_RS09625 or HMPREF1387_RS09620 or HMPREF1387_RS02785 or HMPREF1387_RS09610
   MetaNetX MNXR29611

88. Glycine Reversible Transport via Proton Symport
   Glycine [extracellular space] + proton [extracellular space] <=> Glycine [cytosol] + proton [cytosol]
   Genes: 1155132.3.1063_7.peg or 1155132.3.1432_7.peg or 1155132.3.1555_7.peg
   MetaNetX MNXR100368

89. H2O Transport via Diffusion
   Water [extracellular space] <=> Water [cytosol]
   MetaNetX MNXR98641

90. Heme transport via ABC system, EC 3.6.3.41
   ATP [cytosol] + Water [cytosol] + Protoheme [extracellular space] => ADP [cytosol] + proton [cytosol] + Protoheme [cytosol] + hydrogenphosphate [cytosol]
   Genes: HMPREF1387_RS05510 and HMPREF1387_RS05520 and HMPREF1387_RS05515
   MetaNetX MNXR76153

91. Mercury (Hg+2) ABC transporter
   ATP [cytosol] + Water [cytosol] + Hg2+ [cytosol] => ADP [cytosol] + proton [cytosol] + Hg2+ [extracellular space] + hydrogenphosphate [cytosol]
   Genes: HMPREF1387_RS02495 or HMPREF1387_RS03470 or HMPREF1387_RS03475
   MetaNetX MNXR2956

92. Transport of L-Histidine by Y+ Transporter
   L-histidine [cytosol] <=> L-histidine [extracellular space]
   Genes: 1155132.3.1327_16.peg

93. Hydroxymethylpyrimidine transport via ABC
   4-Amino-5-hydroxymethyl-2-methylpyrimidine [extracellular space] + ATP [cytosol] + Water [cytosol] => 4-Amino-5-hydroxymethyl-2-methylpyrimidine [cytosol] + ADP [cytosol] + proton [cytosol] + hydrogenphosphate [cytosol]
   Genes: 1155132.3.481_28.peg or 1155132.3.482_29.peg

94. L-isoleucine reversible transport via proton symport
   proton [extracellular space] + L-isoleucine [extracellular space] <=> proton [cytosol] + L-isoleucine [cytosol]
   Genes: HMPREF1387_RS02830 or HMPREF1387_RS07705 or HMPREF1387_RS10810
   MetaNetX MNXR3095

95. Transport of L-Isoleucine  via Sodium Symport
   L-isoleucine [extracellular space] + Sodium [extracellular space] => L-isoleucine [cytosol] + Sodium [cytosol]
   Genes: 1155132.3.1769_27.peg or 1155132.3.791_27.peg
   MetaNetX MNXR100823

96. Indole-3-pyruvate decarboxylase, EC 4.1.1.43, 4.1.1.74
   proton + Indolepyruvate <=> Carbon dioxide + indol-3-ylacetaldehyde  (cytosol)
   Genes: HMPREF1387_RS03390
   MetaNetX MNXR3106

97. Inosine Transport in via Proton Symport, Reversible
   proton [extracellular space] + Inosine [extracellular space] <=> proton [cytosol] + Inosine [cytosol]
   Genes: HMPREF1387_RS11495
   MetaNetX MNXR100850

98. Lactose transport via PEP:Pyr PTS, EC 2.8.3.1
   Lactose [extracellular space] + Phosphoenolpyruvate [cytosol] => Lactose 6-phosphate [cytosol] + Pyruvate [cytosol]
   Genes: HMPREF1387_RS05445 or HMPREF1387_RS05440 or HMPREF1387_RS05445
   MetaNetX MNXR3198

99. L-leucine reversible transport via proton symport
   proton [extracellular space] + L-leucine [extracellular space] <=> proton [cytosol] + L-leucine [cytosol]
   Genes: HMPREF1387_RS10810 or HMPREF1387_RS07705 or HMPREF1387_RS02830
   MetaNetX MNXR3223

100. Transport of L-Leucine via Sodium Symport
   L-leucine [extracellular space] + Sodium [extracellular space] => L-leucine [cytosol] + Sodium [cytosol]
   Genes: 1155132.3.1769_27.peg or 1155132.3.791_27.peg
   MetaNetX MNXR101056

101. L-lysine transport out via proton antiport (cytoplasm to extracellular)
   proton [extracellular space] + L-lysine [cytosol] => proton [cytosol] + L-lysine [extracellular space]
   Genes: HMPREF1387_RS0111575

102. L-Lactate Reversible Transport via Proton Symport
   proton [extracellular space] + L-lactate [extracellular space] <=> proton [cytosol] + L-lactate [cytosol]
   Genes: HMPREF1387_RS04695 or EQW00_RS02930 [WP_001831564.1]
   MetaNetX MNXR101277

103. na1[c]/malate symporter
   L-malate [extracellular space] + Sodium [extracellular space] <=> L-malate [cytosol] + Sodium [cytosol]
   Genes: HMPREF1387_RS03000
   MetaNetX MNXR27594

104. L-malate reversible transport via proton symport
   proton [extracellular space] + L-malate [extracellular space] <=> proton [cytosol] + L-malate [cytosol]
   Genes: HMPREF1387_RS03000
   MetaNetX MNXR3409

105. maltose transport via ABC system, EC 3.6.3.19
   ATP [cytosol] + Water [cytosol] + Maltose [extracellular space] => ADP [cytosol] + proton [cytosol] + Maltose [cytosol] + hydrogenphosphate [cytosol]
   Genes: HMPREF1387_RS07625
   MetaNetX MNXR3403

106. maltose transport via PEP:Pyr PTS
   Maltose [extracellular space] + Phosphoenolpyruvate [cytosol] => Maltose 6-phosphate [cytosol] + Pyruvate [cytosol]
   Genes: HMPREF1387_RS09160 and unknown genes
   MetaNetX MNXR3404

107. Mannose-6-phosphate transport via phosphate antiport
   D-Mannose 6-phosphate [extracellular space] + 2 hydrogenphosphate [cytosol] => D-Mannose 6-phosphate [cytosol] + 2 hydrogenphosphate [extracellular space]
   Genes: HMPREF1387_RS02630
   MetaNetX MNXR3419

108. mannose transport via ABC transporter
   ATP [cytosol] + Water [cytosol] + D-Mannose [extracellular space] => ADP [cytosol] + proton [cytosol] + D-Mannose [cytosol] + hydrogenphosphate [cytosol]

109. D-mannose transport via PEP:Pyr PTS
   D-Mannose [extracellular space] + Phosphoenolpyruvate [cytosol] => D-Mannose 6-phosphate [cytosol] + Pyruvate [cytosol]
   Genes: HMPREF1387_RS03315 and HMPREF1387_RS03315 and HMPREF1387_RS09160 and HMPREF1387_RS03315 and unknown gene
   MetaNetX MNXR3429

110. L-methionyl-L-alanine transport via ABC system
   ATP [cytosol] + Water [cytosol] + L-methionyl-L-alanine [extracellular space] => ADP [cytosol] + proton [cytosol] + L-methionyl-L-alanine [cytosol] + hydrogenphosphate [cytosol]
   Genes: HMPREF1387_RS09615 or HMPREF1387_RS09625 or HMPREF1387_RS09620 or HMPREF1387_RS02785 or HMPREF1387_RS09610
   MetaNetX MNXR79907

111. D-methionine transport via ABC system
   ATP [cytosol] + Water [cytosol] + D-Methionine [extracellular space] => ADP [cytosol] + proton [cytosol] + D-Methionine [cytosol] + hydrogenphosphate [cytosol]
   Genes: (HMPREF1387_RS01520 or WP_002456942.1 or HMPREF1387_RS09970 or WP_002469437.1) and unknown gene and (HMPREF1387_RS01525 or HMPREF1387_RS09975)
   MetaNetX MNXR3489

112. L-methionine S-oxide transport via ABC system
   ATP [cytosol] + Water [cytosol] + L-Methionine Sulfoxide [extracellular space] => ADP [cytosol] + proton [cytosol] + L-Methionine Sulfoxide [cytosol] + hydrogenphosphate [cytosol]
   Genes: (HMPREF1387_RS09975 or HMPREF1387_RS01525) and unknown gene and (HMPREF1387_RS01520 or WP_002456942.1 or HMPREF1387_RS09970 or WP_002469437.1)
   MetaNetX MNXR3496

113. L-methionine R-oxide transport via ABC system
   ATP [cytosol] + Water [cytosol] + L-methionine-R-sulfoxide [extracellular space] => ADP [cytosol] + proton [cytosol] + L-methionine-R-sulfoxide [cytosol] + hydrogenphosphate [cytosol]
   Genes: (WP_002469437.1 or WP_002456942.1 or HMPREF1387_RS09970 or HMPREF1387_RS01520) and unknown gene and (HMPREF1387_RS01525 or HMPREF1387_RS09975)
   MetaNetX MNXR27805

114. L-methionine transport via ABC system
   ATP [cytosol] + Water [cytosol] + L-methionine [extracellular space] => ADP [cytosol] + proton [cytosol] + L-methionine [cytosol] + hydrogenphosphate [cytosol]
   Genes: 1155132.3.2050_23.peg or 1155132.3.2052_25.peg or 1155132.3.317_23.peg or 1155132.3.318_24.peg or 1155132.3.319_25.peg
   MetaNetX MNXR3503

115. L-methionine reversible transport via proton symport
   proton [extracellular space] + L-methionine [extracellular space] <=> proton [cytosol] + L-methionine [cytosol]
   Genes: 1155132.3.1337.peg

116. Menaquinone Secretion/ Uptake (Menaquinone 8)
   Menaquinone 8 [cytosol] <=> Menaquinone 8 [extracellular space]

117. mannitol transport via PEP:Pyr PTS
   D-Mannitol [extracellular space] + Phosphoenolpyruvate [cytosol] => D-Mannitol 1-phosphate [cytosol] + Pyruvate [cytosol]
   Genes: unknown gene and HMPREF1387_RS09160 and unknown genes
   MetaNetX MNXR38088

118. manganese transport via ABC system, EC 3.6.3.35
   ATP [cytosol] + Water [cytosol] + Mn2+ [extracellular space] => ADP [cytosol] + proton [cytosol] + Mn2+ [cytosol] + hydrogenphosphate [cytosol]
   Genes: HMPREF1387_RS10885 and HMPREF1387_RS10890 and HMPREF1387_RS10895 and unknown gene
   MetaNetX MNXR19986

119. manganese transport in via proton symport
   proton [extracellular space] + Mn2+ [extracellular space] => proton [cytosol] + Mn2+ [cytosol]
   Genes: HMPREF1387_RS09055
   MetaNetX MNXR69476

120. Menaquinone 7 secretion
   Menaquinone 7 [cytosol] => Menaquinone 7 [extracellular space]

121. Nicotinic acid transport by proton symport reversible
   proton [cytosol] + Nicotinate [cytosol] <=> proton [extracellular space] + Nicotinate [extracellular space]

122. sodium transport out via proton antiport
   proton [extracellular space] + Sodium [cytosol] => proton [cytosol] + Sodium [extracellular space]
   Genes: HMPREF1387_RS04165 or (HMPREF1387_RS10900 or HMPREF1387_RS09535) or ((HMPREF1387_RS09535 or HMPREF1387_RS10900) and (nhaC [WP_001832636.1] or HMPREF1387_RS05015))

123. Transport of Ammonium ion, EC 3.2.1.18
   Ammonium [extracellular space] <=> Ammonium [cytosol]
   MetaNetX MNXR82602

124. nitrate transport in via nitrite antiport
   Nitrite [cytosol] + Nitrate [extracellular space] => Nitrite [extracellular space] + Nitrate [cytosol]
   Genes: 1155132.3.1398_15.peg

125. O2 transport in via diffusion
   O2 [extracellular space] => O2 [cytosol]

126. Oxalate secretion by diffusion
   oxalate(2-) [cytosol] => oxalate(2-) [extracellular space]

127. Lead (Pb+2) ABC transporter
   ATP [cytosol] + Water [cytosol] + Lead [cytosol] => ADP [cytosol] + proton [cytosol] + Lead [extracellular space] + hydrogenphosphate [cytosol]
   Genes: HMPREF1387_RS03470 or HMPREF1387_RS02495 or HMPREF1387_RS03475
   MetaNetX MNXR94339

128. pimelate transport via diffusion, reversible
   Pimelate [extracellular space] <=> Pimelate [cytosol]

129. phosphate transport via ABC system, EC 3.6.3.27
   ATP [cytosol] + Water [cytosol] + hydrogenphosphate [extracellular space] => ADP [cytosol] + proton [cytosol] + 2 hydrogenphosphate [cytosol]
   Genes: HMPREF1387_RS07815 and HMPREF1387_RS07800 and HMPREF1387_RS07810 and HMPREF1387_RS07805
   MetaNetX MNXR4293

130. Transport of Orthophosphate, EC 3.2.1.18
   proton [extracellular space] + hydrogenphosphate [extracellular space] <=> proton [cytosol] + hydrogenphosphate [cytosol]
   Genes: HMPREF1387_RS10765
   MetaNetX MNXR4295

131. Pantothenate sodium symporter
   Sodium [extracellular space] + (R)-Pantothenate [extracellular space] => Sodium [cytosol] + (R)-Pantothenate [cytosol]
   Genes: 1155132.3.2109_1.peg
   MetaNetX MNXR103054

132. Diphosphate export via proton symport
   proton [cytosol] + Diphosphate [cytosol] => proton [extracellular space] + Diphosphate [extracellular space]
   Genes: HMPREF1387_RS10765
   MetaNetX MNXR29077

133. proline transporter
   Sodium [extracellular space] + L-proline [extracellular space] <=> Sodium [cytosol] + L-proline [cytosol]
   Genes: HMPREF1387_RS01220
   MetaNetX MNXR4455

134. Putrescine-ABC transport, EC 3.6.3.31
   ATP [cytosol] + Water [cytosol] + Putrescine [extracellular space] => ADP [cytosol] + proton [cytosol] + hydrogenphosphate [cytosol] + Putrescine [cytosol]
   Genes: unknown genes and HMPREF1387_RS09085 and HMPREF1387_RS09075 and HMPREF1387_RS09070 and HMPREF1387_RS09080
   MetaNetX MNXR29076

135. Pyridoxal transport via ECF transporter
   ATP [cytosol] + Water [cytosol] + Pyridoxal [extracellular space] => ADP [cytosol] + proton [cytosol] + hydrogenphosphate [cytosol] + Pyridoxal [cytosol]

136. riboflavin transport in via proton symport reversible
   proton [extracellular space] + Riboflavin [extracellular space] <=> proton [cytosol] + Riboflavin [cytosol]
   Genes: HMPREF1387_RS07330
   MetaNetX MNXR4624

137. salicin transport via PEP:Pyr PTS
   Phosphoenolpyruvate [cytosol] + Salicin [extracellular space] => Pyruvate [cytosol] + Salicin 6-phosphate [cytosol]
   Genes: unknown gene and HMPREF1387_RS09160 and unknown genes
   MetaNetX MNXR55898

138. D sorbitol transport via PEPPyr PTS
   Phosphoenolpyruvate [cytosol] + D-glucitol [extracellular space] => Pyruvate [cytosol] + D-Sorbitol 6-phosphate [cytosol]
   Genes: HMPREF1387_RS09160 and unknown genes
   MetaNetX MNXR4785

139. L-serine reversible transport via proton symport
   proton [extracellular space] + L-serine [extracellular space] <=> proton [cytosol] + L-serine [cytosol]
   Genes: HMPREF1387_RS04435 or WP_001830761.1 or HMPREF1387_RS03855 or HMPREF1387_RS06365
   MetaNetX MNXR104352

140. Siroheme transport via ABC system
   ATP [cytosol] + Water [cytosol] + Siroheme [extracellular space] => ADP [cytosol] + proton [cytosol] + hydrogenphosphate [cytosol] + Siroheme [cytosol]

141. sulfate transport in via proton symport
   proton [extracellular space] + sulfate [extracellular space] <=> proton [cytosol] + sulfate [cytosol]
   Genes: WP_002455808.1 or HMPREF1387_RS03425
   MetaNetX MNXR4870

142. spermidine transport via ABC system, EC 3.6.3.31
   ATP [cytosol] + Water [cytosol] + Spermidine [extracellular space] => ADP [cytosol] + proton [cytosol] + hydrogenphosphate [cytosol] + Spermidine [cytosol]
   Genes: HMPREF1387_RS09085 and unknown genes and HMPREF1387_RS09080 and HMPREF1387_RS09075 and HMPREF1387_RS09070
   MetaNetX MNXR29075

143. succinate transport via proton symport
   proton [extracellular space] + Succinate [extracellular space] <=> proton [cytosol] + Succinate [cytosol]
   MetaNetX MNXR4949

144. sucrose transport via PEP:Pyr PTS, EC 2.7.1.69
   Phosphoenolpyruvate [cytosol] + Sucrose [extracellular space] => Pyruvate [cytosol] + Sucrose 6-phosphate [cytosol]
   Genes: unknown gene and HMPREF1387_RS04640 and HMPREF1387_RS09160 and HMPREF1387_RS04640
   MetaNetX MNXR4963

145. Thymidine Transport in via Proton Symport Reversible
   proton [extracellular space] + Thymidine [extracellular space] <=> proton [cytosol] + Thymidine [cytosol]
   Genes: HMPREF1387_RS11495
   MetaNetX MNXR5042

146. thiamine transport via ABC system
   ATP [cytosol] + Water [cytosol] + Thiamin [extracellular space] => ADP [cytosol] + proton [cytosol] + hydrogenphosphate [cytosol] + Thiamin [cytosol]
   Genes: 1155132.3.1737_23.peg
   MetaNetX MNXR5051

147. Thiamine Transport in via Proton Antiport
   proton [cytosol] + Thiamin [extracellular space] <=> proton [extracellular space] + Thiamin [cytosol]
   Genes: HMPREF1387_RS03510
   MetaNetX MNXR104829

148. L-threonine reversible transport via proton symport
   proton [extracellular space] + L-threonine [extracellular space] <=> proton [cytosol] + L-threonine [cytosol]
   MetaNetX MNXR5067

149. trehalose transport via PEP:Pyr PTS, EC 2.7.1.69
   Phosphoenolpyruvate [cytosol] + Trehalose [extracellular space] => Pyruvate [cytosol] + alpha,alpha-Trehalose 6-phosphate [cytosol]
   Genes: unknown genes and HMPREF1387_RS09160
   MetaNetX MNXR5126

150. uracil transport in via proton symport
   proton [extracellular space] + uracil [extracellular space] => proton [cytosol] + uracil [cytosol]
   Genes: HMPREF1387_RS03510 or (HMPREF1387_RS08705 or EQW00_RS08245 [WP_001830174.1])

151. Urea Transport via Facilitate Diffusion
   Urea [extracellular space] <=> Urea [cytosol]
   Genes: HMPREF1387_RS05085
   MetaNetX MNXR105156

152. Uridine Transport in via Proton Symport Reversible
   proton [extracellular space] + Uridine [extracellular space] <=> proton [cytosol] + Uridine [cytosol]
   Genes: HMPREF1387_RS11495
   MetaNetX MNXR5310

153. L-valine reversible transport via proton symport
   proton [extracellular space] + L-valine [extracellular space] <=> proton [cytosol] + L-valine [cytosol]
   Genes: HMPREF1387_RS07705 or HMPREF1387_RS02830 or HMPREF1387_RS10810
   MetaNetX MNXR5323

154. L-Valine Transport in via Sodium Symport
   Sodium [extracellular space] + L-valine [extracellular space] => Sodium [cytosol] + L-valine [cytosol]
   Genes: 1155132.3.1769_27.peg or 1155132.3.791_27.peg
   MetaNetX MNXR105189

155. xanthine transport in via proton symport
   proton [extracellular space] + Xanthine [extracellular space] => proton [cytosol] + Xanthine [cytosol]
   Genes: 1155132.3.2023.peg

156. zinc transport via ABC system, EC 3.6.3.5
   ATP [cytosol] + Water [cytosol] + Zinc [extracellular space] => ADP [cytosol] + proton [cytosol] + hydrogenphosphate [cytosol] + Zinc [cytosol]
   Genes: HMPREF1387_RS07010 and (HMPREF1387_RS02735 or HMPREF1387_RS04150) and HMPREF1387_RS07005
   MetaNetX MNXR5385

157. Major Facilitator (Mfs) Tcdb:2.A.18.6.3
   L-glutamate [extracellular space] + Sodium [extracellular space] => L-glutamate [cytosol] + Sodium [cytosol]
   Genes: HMPREF1387_RS04795

158. Y+Lat2 Utilized Transport
   L-arginine [extracellular space] + Ornithine [cytosol] <=> L-arginine [cytosol] + Ornithine [extracellular space]
   Genes: 1155132.3.1659.peg or 1155132.3.1759.peg or 1155132.3.1883.peg
   MetaNetX MNXR30738

159. Major Facilitator(MFS) TCDB:2.A.1.14.6
   Chloride [extracellular space] <=> Chloride [cytosol]
   MetaNetX MNXR1218

160. Copper transport via ABC system, EC 3.6.3.4
   ATP [cytosol] + Cu2+ [extracellular space] + Water [cytosol] => ADP [cytosol] + Cu2+ [cytosol] + proton [cytosol] + hydrogenphosphate [cytosol]
   Genes: WP_002456804.1 or HMPREF1387_RS02495 or HMPREF1387_RS03470 or HMPREF1387_RS03475 or HMPREF1387_RS03905
   MetaNetX MNXR19990

161. Copper export via ATPase, EC 3.6.3, 3.6.3.4
   ATP [cytosol] + Cu2+ [cytosol] + Water [cytosol] => ADP [cytosol] + Cu2+ [extracellular space] + proton [cytosol] + hydrogenphosphate [cytosol]
   Genes: HMPREF1387_RS03475 or HMPREF1387_RS03905 or WP_002456804.1 or HMPREF1387_RS03470 or HMPREF1387_RS02495
   MetaNetX MNXR19990

162. H+/K+ Gastric/Non-Gastric P-ATPase And ABC ATPase, EC 3.6.3.10, 3.6.3.12
   ATP [cytosol] + Water [cytosol] + potassium [extracellular space] => ADP [cytosol] + proton [extracellular space] + potassium [cytosol] + hydrogenphosphate [cytosol]
   Genes: HMPREF1387_RS02280 or HMPREF1387_RS02275 or HMPREF1387_RS02285
   MetaNetX MNXR100657

163. potassium transport via uniport reversible (facilitated diffusion)
   potassium [extracellular space] <=> potassium [cytosol]
   MetaNetX MNXR3189

164. potassium proton antiporter irreversible
   proton [extracellular space] + potassium [cytosol] => proton [cytosol] + potassium [extracellular space]
   Genes: HMPREF1387_RS09140

165. ammonium transport out via K+ antiport
   potassium [cytosol] + Ammonium [extracellular space] => potassium [extracellular space] + Ammonium [cytosol]
   Genes: HMPREF1387_RS00965
   MetaNetX MNXR83450

166. magnesium transport via ABC system, EC 3.6.3.2
   ATP [cytosol] + Water [cytosol] + magnesium [extracellular space] => ADP [cytosol] + proton [cytosol] + magnesium [cytosol] + hydrogenphosphate [cytosol]
   MetaNetX MNXR3513

167. magnesium transport in/out via permease (no H+)
   magnesium [cytosol] <=> magnesium [extracellular space]
   Genes: WP_001829287.1 or (HMPREF1387_RS04785 or HMPREF1387_RS04645)
   MetaNetX MNXR3516

168. D-ribose transport out via ABC system
   ATP [cytosol] + Water [cytosol] + D-ribose [cytosol] => ADP [cytosol] + proton [cytosol] + hydrogenphosphate [cytosol] + D-ribose [extracellular space]
   Genes: unknown gene and HMPREF1387_RS04065 and unknown genes
   MetaNetX MNXR69860

169. D-ribose transport via ABC system, EC 3.6.3.17
   ATP [cytosol] + Water [cytosol] + D-ribose [extracellular space] => ADP [cytosol] + proton [cytosol] + hydrogenphosphate [cytosol] + D-ribose [cytosol]
   Genes: unknown genes and HMPREF1387_RS04065 and unknown gene) or HMPREF1387_RS04060
   MetaNetX MNXR69860